Coumarin biosynthesis (via 2-coumarate) in Arabidopsis thaliana
Subsystem of ArabidopsisJuvenileLeafModel (emilpaulitz/PCM), a genome-scale metabolic model of Arabidopsis thaliana. It holds 6 reactions.

1. Trans-cinnamate 2-monooxygenase (rxn1574_v), EC 1.14.13.14
   NADPH + H+ + O2 + trans-cinnamate → H2O + 2-coumarate + NADP+  (vacuole)

2. Trans-cinnamate 2-monooxygenase (rxn1574_c), EC 1.14.13.14
   NADPH + H+ + O2 + trans-cinnamate → 2-coumarate + NADP+ + H2O  (cytoplasm)

3. Trans-cinnamate 2-monooxygenase (rxn1574_p), EC 1.14.13.14
   H+ + trans-cinnamate + O2 + NADPH → 2-coumarate + H2O + NADP+  (plastid)

4. RXN-8035 (rxn1304_v), EC 5.2.1.-
   trans-beta-D-Glucosyl-2-hydroxycinnamate ⇌ coumarinic acid-beta-D-glucoside  (vacuole)

5. RXN-8035 (rxn1304_p), EC 5.2.1.-
   trans-beta-D-Glucosyl-2-hydroxycinnamate ⇌ coumarinic acid-beta-D-glucoside  (plastid)

6. RXN-8035 (rxn1304_c), EC 5.2.1.-
   trans-beta-D-Glucosyl-2-hydroxycinnamate ⇌ coumarinic acid-beta-D-glucoside  (cytoplasm)